One subsystem of Path2Models BMID000000141171, a genome-scale metabolic model of Treponema pallidum subsp. pertenue (strain CDC2): 17 reactions and 13 genes.
The model assigns no subsystems; reactions are grouped by the KEGG pathway of their KEGG reaction, so a group may be only a fragment of its pathway. Arrows are two-way because the pipeline did not curate directions.

reaction | equation | compartment | EC | gene rule | PMID
D-fructose-1,6-bisphosphate D-glyceraldehyde-3-phosphate-lyase (glycerone-phosphate-forming) | D-fructofuranose 1,6-bisphosphate(4-) <-> D-glyceraldehyde 3-phosphate + glycerone phosphate | intracellular | 4.1.2.13 | TPECDC2_0662 | -
2-dehydro-3-deoxy-D-gluconate-6-phosphate D-glyceraldehyde-3-phosphate-lyase | pyruvate + D-glyceraldehyde 3-phosphate <-> 2-dehydro-3-deoxy-6-phosphonato-D-gluconate(3-) | intracellular | 4.1.2.-, 4.1.2.14 | TPECDC2_0568 | -
2-deoxy-D-ribose-5-phosphate acetaldehyde-lyase (D-glyceraldehyde-3-phosphate-forming) | D-glyceraldehyde 3-phosphate + acetaldehyde <-> 2-deoxy-D-ribofuranose 5-phosphate(2-) | intracellular | 4.1.2.4 | TPECDC2_0264 | -
Sedoheptulose-7-phosphate:D-glyceraldehyde-3-phosphate glycolaldehyde transferase | sedoheptulose 7-phosphate(2-) + D-glyceraldehyde 3-phosphate <-> D-xylulose 5-phosphate(2-) + D-ribose 5-phosphate | intracellular | 2.2.1.1 | TPECDC2_0560 | -
ATP:D-ribose-5-phosphate diphosphotransferase | H(+) + AMP + 5-phosphoribosyl diphosphate <-> ATP + D-ribose 5-phosphate | intracellular | 2.7.6.1 | TPECDC2_0294 | -
D-ribose-5-phosphate aldose-ketose-isomerase | D-ribulose 5-phosphate(2-) <-> D-ribose 5-phosphate | intracellular | 5.3.1.20, 5.3.1.6 | TPECDC2_0616 | -
D-Ribose 1,5-phosphomutase | alpha-D-ribose 1-phosphate(2-) <-> D-ribose 5-phosphate | intracellular | 5.4.2.2, 5.4.2.7 | TPECDC2_0642 | -
D-Ribulose-5-phosphate 3-epimerase | D-xylulose 5-phosphate(2-) <-> D-ribulose 5-phosphate(2-) | intracellular | 5.1.3.1 | TPECDC2_0945 | -
6-phospho-D-gluconate:NADP+ 2-oxidoreductase (decarboxylating) | CO(2) + D-ribulose 5-phosphate(2-) + NADPH <-> 6-phosphonatooxy-D-gluconate + NADP(+) | intracellular | 1.1.1.-, 1.1.1.44 | TPECDC2_0331 | -
6-Phospho-D-glucono-1,5-lactone lactonohydrolase | H2O + 6-O-phosphono-D-glucono-1,5-lactone <-> H(+) + 6-phosphonatooxy-D-gluconate | intracellular | 3.1.1.31 | TPECDC2_0477 | -
D-glucose-6-phosphate:NADP+ 1-oxidoreductase | H(+) + 6-O-phosphono-D-glucono-1,5-lactone + NADPH <-> NADP(+) + beta-D-glucose 6-phosphate(2-) | intracellular | 1.1.1.49 | TPECDC2_0478 | -
alpha-D-Glucose 6-phosphate ketol-isomerase | alpha-D-glucose 6-phosphate(2-) <-> beta-D-glucose 6-phosphate(2-) | intracellular | 5.1.3.15, 5.3.1.9 | TPECDC2_0475 | -
D-Fructose 6-phosphate:D-glyceraldehyde-3-phosphate glycolaldehyde transferase | D-xylulose 5-phosphate(2-) + D-erythrose 4-phosphate(2-) <-> D-glyceraldehyde 3-phosphate + beta-D-fructofuranose 6-phosphate(2-) | intracellular | 2.2.1.1 | TPECDC2_0560 | -
ATP:D-fructose-6-phosphate 1-phosphotransferase | H(+) + D-fructofuranose 1,6-bisphosphate(4-) + ADP <-> ATP + beta-D-fructofuranose 6-phosphate(2-) | intracellular | 2.7.1.11 | TPECDC2_0108 | -
alpha-D-Glucose 6-phosphate ketol-isomerase | beta-D-fructofuranose 6-phosphate(2-) <-> alpha-D-glucose 6-phosphate(2-) | intracellular | 5.3.1.9 | TPECDC2_0475 | -
D-Fructose-1,6-bisphosphate 1-phosphohydrolase | H2O + D-fructofuranose 1,6-bisphosphate(4-) <-> beta-D-fructofuranose 6-phosphate(2-) + phosphate | intracellular | 3.1.3.11 | TPECDC2_0108 | -
ADP:D-fructose-6-phosphate 1-phosphotransferase | H(+) + AMP + D-fructofuranose 1,6-bisphosphate(4-) <-> ADP + beta-D-fructofuranose 6-phosphate(2-) | intracellular | 2.7.1.146 | TPECDC2_0108 | -

Subsystem: Pentose phosphate pathway